SRR22360819_bin.13 (ParkinsonLab/Chicken_microbiome): inulin degradation
Organism: an organism or community that the file does not name
6 reactions and 3 genes.

- H2O + Melitose -> D-Fructose + Melibiose in the cytosol. Raffinose fructohydrolase (EC 3.2.1.26), encoded by k141_167557_32977_31556 or k141_174212_11172_8863 or k141_174212_2971_1703. KEGG R02410, R06100; MetaNetX MNXR103420.
- H2O + Stachyose -> D-Fructose + Manninotriose in the cytosol. Stachyose fructohydrolase (EC 3.2.1.26), encoded by k141_167557_32977_31556 or k141_174212_11172_8863 or k141_174212_2971_1703. KEGG R03635, R06101; MetaNetX MNXR108314.
- H2O + 6-Phosphosucrose -> D-glucose-6-phosphate + D-Fructose in the cytosol. Sucrose 6-phosphate fructohydrolase (EC 3.2.1.26), encoded by k141_167557_32977_31556 or k141_174212_11172_8863 or k141_174212_2971_1703. KEGG R03921; MetaNetX MNXR99590.
- H2O + Sucrose -> ALPHA-D-GLUCOSE + FRUCTOSE in the cytosol. sucrose alpha-glucohydrolase (EC 3.2.1.26, 3.2.1.48), encoded by k141_167557_32977_31556 or k141_174212_11172_8863 or k141_174212_2971_1703.
- H2O + 6-Phosphosucrose -> FRUCTOSE + 6-O-phosphonato-alpha-D-glucopyranose in the cytosol. R06102 (EC 3.2.1.26), encoded by k141_167557_32977_31556 or k141_174212_11172_8863 or k141_174212_2971_1703.
- H2O + Sucrose -> D-Fructose + ALPHA-D-GLUCOSE in the cytosol. sucrose alpha-glucohydrolase (EC 3.2.1.26), encoded by k141_167557_32977_31556 or k141_174212_11172_8863 or k141_174212_2971_1703.

Genes: k141_167557_32977_31556, k141_174212_11172_8863, k141_174212_2971_1703